One subsystem of AGORA2 Bacillus mycoides VD078, a genome-scale metabolic model of Bacillus mycoides VD078, version 2.01: 8 reactions and 14 genes.

- 2 S-Adenosyl-L-methionine + dTDP-3-amino-3,4,6-trideoxy-alpha-D-glucose ⇌ 2 S-Adenosyl-L-homocysteine + dTDP-alpha-D-desosamine + 2 H+ in the cytosol. S-adenosyl-L-methionine:dTDP-3-amino-3,4,6-trideoxy-alpha-D-glucopyranose 3-N,N-dimethyltransferase, encoded by III_RS20520 or WP_002168897.1.
- S-Adenosyl-L-methionine + dTDP-4-oxo-2,6-dideoxy-L-mannose ⇌ S-Adenosyl-L-homocysteine + dTDP-3-methyl-4-oxo-2,6-dideoxy-L-glucose + H+ in the cytosol. S-adenosyl-L-methionine:dTDP-4-oxo-2,6-dideoxy-L-mannose methyltransferase, encoded by III_RS20520 or WP_002168897.1.
- CDP-3,6-dideoxy-D-glucose ⇌ CDP-3,6-dideoxy-D-mannose in the cytosol. CDP-3,6-dideoxy-D-glucose 2-epimerase, encoded by WP_002167350.1 or III_RS01775 or III_RS01425 or WP_002034751.1.
- ADP + D-Glucose 1-phosphate + H+ ⇌ ADP alpha-D-glucoside(2-) + phosphate in the cytosol. ADP:glucose-1-phosphate adenylyltransferase, encoded by WP_002126309.1.
- dTTP + D-Glucose 1-phosphate + H+ → dTDP-glucose(2-) + Diphosphate in the cytosol. Glucose-1-Phosphate Thymidylyltransferase (EC 2.7.7.24), encoded by III_RS20490. MetaNetX MNXR69063.
- dTDP-glucose(2-) → dTDP-4-dehydro-6-deoxy-alpha-D-glucose(2-) + H2O in the cytosol. DTDPglucose 4, 6-Dehydratase (EC 4.2.1.46), encoded by WP_002125972.1 or III_RS20480 or III_RS23925. MetaNetX MNXR5009.
- L-glutamate + UDP-4-ketopentose ⇌ 2-Oxoglutarate + UDP-4-amino-4-deoxy-L-arabinose in the cytosol. UDP-4-amino-4-deoxy-L-arabinose--oxoglutarate aminotransferase, encoded by WP_002016608.1.
- ATP + alpha-D-Ribose 5-phosphate ⇌ ADP + H+ + D-Ribose 1,5-bisphosphate in the cytosol. ATP:D-ribose-5-phosphate 1-phosphotransferase, encoded by III_RS01100 or WP_002016305.1.

Subsystem: Nucleotide sugar metabolism